ecModel_batch (SysBioChalmers/EnzymeConstrained_humanModels): Fatty acid biosynthesis (even-chain)
Organism: Homo sapiens
47 reactions and 5 genes.

1. (arm)
   acetyl-[ACP] + malonyl-[ACP] -> pmet_HMR_2152  (cytosol)
   Genes: OXSM or FASN

2. (No1)
   pmet_HMR_2152 [cytosol] + 5.0413e-07 prot_Q9NWU1 [extracellular] -> [ACP] [cytosol] + acetoacetyl-[ACP] [cytosol] + CO2 [cytosol]
   Genes: OXSM

3. (No1)
   acetoacetyl-[ACP] [cytosol] + H+ [cytosol] + NADPH [cytosol] + 8.0585e-07 prot_P49327 [extracellular] -> (R)-3-hydroxybutanoyl-[ACP] [cytosol] + NADP+ [cytosol]
   Genes: FASN

4. (No1)
   (R)-3-hydroxybutanoyl-[ACP] [cytosol] + 6.6138e-11 prot_P49327 [extracellular] -> but-2-enoyl-[ACP] [cytosol] + H2O [cytosol]
   Genes: FASN

5. (arm)
   but-2-enoyl-[ACP] + H+ + NADPH -> pmet_HMR_2155  (cytosol)
   Genes: PECR or MECR or FASN

6. (No1)
   8.7627e-05 prot_Q9BY49 [extracellular] + pmet_HMR_2155 [cytosol] -> butyryl-[ACP] [cytosol] + NADP+ [cytosol]
   Genes: PECR

7. (arm)
   butyryl-[ACP] + malonyl-[ACP] -> pmet_HMR_2156  (cytosol)
   Genes: OXSM or FASN

8. (No1)
   5.0413e-07 prot_Q9NWU1 [extracellular] + pmet_HMR_2156 [cytosol] -> [ACP] [cytosol] + 3-oxohexanoyl-[ACP] [cytosol] + CO2 [cytosol]
   Genes: OXSM

9. (No1)
   3-oxohexanoyl-[ACP] [cytosol] + H+ [cytosol] + NADPH [cytosol] + 8.0585e-07 prot_P49327 [extracellular] -> D-3-hydroxyhexanoyl-[ACP] [cytosol] + NADP+ [cytosol]
   Genes: FASN

10. (No1)
   D-3-hydroxyhexanoyl-[ACP] [cytosol] + 6.6138e-11 prot_P49327 [extracellular] -> (2E)-hexenoyl-[ACP] [cytosol] + H2O [cytosol]
   Genes: FASN

11. (No1)
   (2E)-hexenoyl-[ACP] [cytosol] + H+ [cytosol] + NADPH [cytosol] + 8.0585e-07 prot_P49327 [extracellular] -> hexanoyl-[ACP] [cytosol] + NADP+ [cytosol]
   Genes: FASN

12. (arm)
   hexanoyl-[ACP] + malonyl-[ACP] -> pmet_HMR_2160  (cytosol)
   Genes: OXSM or FASN

13. (No1)
   5.0413e-07 prot_Q9NWU1 [extracellular] + pmet_HMR_2160 [cytosol] -> [ACP] [cytosol] + 3-oxooctanoyl-[ACP] [cytosol] + CO2 [cytosol]
   Genes: OXSM

14. (No1)
   3-oxooctanoyl-[ACP] [cytosol] + H+ [cytosol] + NADPH [cytosol] + 8.0585e-07 prot_P49327 [extracellular] -> (R)-3-hydroxyoctanoyl-[ACP] [cytosol] + NADP+ [cytosol]
   Genes: FASN

15. (No1)
   (R)-3-hydroxyoctanoyl-[ACP] [cytosol] + 6.6138e-11 prot_P49327 [extracellular] -> (2E)-octenoyl-[ACP] [cytosol] + H2O [cytosol]
   Genes: FASN

16. (No1)
   (2E)-octenoyl-[ACP] [cytosol] + H+ [cytosol] + NADPH [cytosol] + 8.0585e-07 prot_P49327 [extracellular] -> NADP+ [cytosol] + octanoyl-[ACP] [cytosol]
   Genes: FASN

17. (arm)
   malonyl-[ACP] + octanoyl-[ACP] -> pmet_HMR_2164  (cytosol)
   Genes: OXSM or FASN

18. (No1)
   5.0413e-07 prot_Q9NWU1 [extracellular] + pmet_HMR_2164 [cytosol] -> [ACP] [cytosol] + 3-oxodecanoyl-[ACP] [cytosol] + CO2 [cytosol]
   Genes: OXSM

19. (No1)
   3-oxodecanoyl-[ACP] [cytosol] + H+ [cytosol] + NADPH [cytosol] + 8.0585e-07 prot_P49327 [extracellular] -> (R)-3-hydroxydecanoyl-[ACP] [cytosol] + NADP+ [cytosol]
   Genes: FASN

20. (No1)
   (R)-3-hydroxydecanoyl-[ACP] [cytosol] + 6.6138e-11 prot_P49327 [extracellular] -> (2E)-decenoyl-[ACP] [cytosol] + H2O [cytosol]
   Genes: FASN

21. (No1)
   (2E)-decenoyl-[ACP] [cytosol] + H+ [cytosol] + NADPH [cytosol] + 8.0585e-07 prot_P49327 [extracellular] -> decanoyl-[ACP] [cytosol] + NADP+ [cytosol]
   Genes: FASN

22. (arm)
   decanoyl-[ACP] + malonyl-[ACP] -> pmet_HMR_2168  (cytosol)
   Genes: OXSM or FASN

23. (No1)
   5.0413e-07 prot_Q9NWU1 [extracellular] + pmet_HMR_2168 [cytosol] -> [ACP] [cytosol] + 3-oxododecanoyl-[ACP] [cytosol] + CO2 [cytosol]
   Genes: OXSM

24. (No1)
   3-oxododecanoyl-[ACP] [cytosol] + H+ [cytosol] + NADPH [cytosol] + 8.0585e-07 prot_P49327 [extracellular] -> D-3-hydroxydodecanoyl-[ACP] [cytosol] + NADP+ [cytosol]
   Genes: FASN

25. (No1)
   D-3-hydroxydodecanoyl-[ACP] [cytosol] + 6.6138e-11 prot_P49327 [extracellular] -> (2E)-dodecenoyl-[ACP] [cytosol] + H2O [cytosol]
   Genes: FASN

26. (No1)
   (2E)-dodecenoyl-[ACP] [cytosol] + H+ [cytosol] + NADPH [cytosol] + 8.0585e-07 prot_P49327 [extracellular] -> dodecanoyl-[ACP] [cytosol] + NADP+ [cytosol]
   Genes: FASN

27. (arm)
   dodecanoyl-[ACP] + malonyl-[ACP] -> pmet_HMR_2173  (cytosol)
   Genes: OXSM or FASN

28. (No1)
   5.0413e-07 prot_Q9NWU1 [extracellular] + pmet_HMR_2173 [cytosol] -> [ACP] [cytosol] + 3-oxotetradecanoyl-[ACP] [cytosol] + CO2 [cytosol]
   Genes: OXSM

29. (No1)
   3-oxotetradecanoyl-[ACP] [cytosol] + H+ [cytosol] + NADPH [cytosol] + 8.0585e-07 prot_P49327 [extracellular] -> HMA [cytosol] + NADP+ [cytosol]
   Genes: FASN

30. (No1)
   HMA [cytosol] + 6.6138e-11 prot_P49327 [extracellular] -> (2E)-tetradecenoyl-[ACP] [cytosol] + H2O [cytosol]
   Genes: FASN

31. (No1)
   (2E)-tetradecenoyl-[ACP] [cytosol] + H+ [cytosol] + NADPH [cytosol] + 8.0585e-07 prot_P49327 [extracellular] -> NADP+ [cytosol] + tetradecanoyl-[ACP] [cytosol]
   Genes: FASN

32. (arm)
   malonyl-[ACP] + tetradecanoyl-[ACP] -> pmet_HMR_2178  (cytosol)
   Genes: OXSM or FASN

33. (No1)
   5.0413e-07 prot_Q9NWU1 [extracellular] + pmet_HMR_2178 [cytosol] -> [ACP] [cytosol] + 3-oxohexadecanoyl-[ACP] [cytosol] + CO2 [cytosol]
   Genes: OXSM

34. (No1)
   3-oxohexadecanoyl-[ACP] [cytosol] + H+ [cytosol] + NADPH [cytosol] + 8.0585e-07 prot_P49327 [extracellular] -> (R)-3-hydroxypalmitoyl-[ACP] [cytosol] + NADP+ [cytosol]
   Genes: FASN

35. (No1)
   (R)-3-hydroxypalmitoyl-[ACP] [cytosol] + 6.6138e-11 prot_P49327 [extracellular] -> (2E)-hexadecenoyl-[ACP] [cytosol] + H2O [cytosol]
   Genes: FASN

36. (No1)
   (2E)-hexadecenoyl-[ACP] [cytosol] + H+ [cytosol] + NADPH [cytosol] + 8.0585e-07 prot_P49327 [extracellular] -> hexadecanoyl-[ACP] [cytosol] + NADP+ [cytosol]
   Genes: FASN

37. (No2)
   6.6138e-11 prot_P49327 [extracellular] + pmet_HMR_2178 [cytosol] -> [ACP] [cytosol] + 3-oxohexadecanoyl-[ACP] [cytosol] + CO2 [cytosol]
   Genes: FASN

38. (No2)
   6.6138e-11 prot_P49327 [extracellular] + pmet_HMR_2173 [cytosol] -> [ACP] [cytosol] + 3-oxotetradecanoyl-[ACP] [cytosol] + CO2 [cytosol]
   Genes: FASN

39. (No2)
   6.6138e-11 prot_P49327 [extracellular] + pmet_HMR_2168 [cytosol] -> [ACP] [cytosol] + 3-oxododecanoyl-[ACP] [cytosol] + CO2 [cytosol]
   Genes: FASN

40. (No2)
   6.6138e-11 prot_P49327 [extracellular] + pmet_HMR_2164 [cytosol] -> [ACP] [cytosol] + 3-oxodecanoyl-[ACP] [cytosol] + CO2 [cytosol]
   Genes: FASN

41. (No2)
   6.6138e-11 prot_P49327 [extracellular] + pmet_HMR_2160 [cytosol] -> [ACP] [cytosol] + 3-oxooctanoyl-[ACP] [cytosol] + CO2 [cytosol]
   Genes: FASN

42. (No2)
   6.6138e-11 prot_P49327 [extracellular] + pmet_HMR_2156 [cytosol] -> [ACP] [cytosol] + 3-oxohexanoyl-[ACP] [cytosol] + CO2 [cytosol]
   Genes: FASN

43. (No2)
   0.0016244 prot_Q9BV79 [extracellular] + pmet_HMR_2155 [cytosol] -> butyryl-[ACP] [cytosol] + NADP+ [cytosol]
   Genes: MECR

44. (No3)
   8.0585e-07 prot_P49327 [extracellular] + pmet_HMR_2155 [cytosol] -> butyryl-[ACP] [cytosol] + NADP+ [cytosol]
   Genes: FASN

45. (No2)
   pmet_HMR_2152 [cytosol] + 6.6138e-11 prot_P49327 [extracellular] -> [ACP] [cytosol] + acetoacetyl-[ACP] [cytosol] + CO2 [cytosol]
   Genes: FASN

46. (No1)
   acetyl-CoA [cytosol] + ATP [cytosol] + HCO3- [cytosol] + 2.354e-05 prot_O00763 [extracellular] -> ADP [cytosol] + H+ [cytosol] + malonyl-CoA [cytosol] + Pi [cytosol]
   Genes: ACACB

47. (No1)
   acetyl-CoA [mitochondria] + ATP [mitochondria] + HCO3- [mitochondria] + 2.354e-05 prot_O00763 [extracellular] -> ADP [mitochondria] + H+ [mitochondria] + malonyl-CoA [mitochondria] + Pi [mitochondria]
   Genes: ACACB